One subsystem of modelGb1_bin16 (Angione-Lab/XTREAM-WP2-metabolic-modelling), a genome-scale metabolic model of an organism or community that the file does not name: 17 reactions and 2 genes.
The model file names no subsystems; reactions are grouped by the subsystem or pathway that their identifiers have in BiGG, VMH, KEGG or MetaCyc, so a group may be only a fragment of its pathway.

1. Adenylate kinase, EC 2.7.4.3
   AMP + ATP <=> 2 ADP  (cytosol)

2. Adenosine kinase, EC 2.7.1.20, 2.7.1.74
   Adenosine + ATP => ADP + AMP + H+  (cytosol)

3. ATP amine hydrolysis (spontaneous), EC 3.5.4.17, 3.5.4.18
   ATP + H2O + H+ => ITP + Ammonium  (cytosol)
   Genes: none (spontaneous)

4. Adentylate kinase (ITP)
   AMP + ITP <=> ADP + IDP  (cytosol)

5. DTMP kinase, EC 2.7.4.12, 2.7.4.13, 2.7.4.9
   ATP + DTMP <=> ADP + DTDP  (cytosol)

6. Nucleoside-diphosphate kinase (ATP:dTDP), EC 2.7.4.6
   ATP + DTDP <=> ADP + DTTP  (cytosol)
   Genes: NODE_30119_length_3319_cov_17_359069

7. RE2954
   DTDP + H+ + Phosphoenolpyruvate => DTTP + Pyruvate  (cytosol)

8. Guanylate kinase (GMP:ATP), EC 2.7.4.8
   ATP + GMP <=> ADP + GDP  (cytosol)

9. Nucleoside-diphosphate kinase (ATP:GDP), EC 2.7.4.6
   ATP + GDP <=> ADP + GTP  (cytosol)
   Genes: NODE_30119_length_3319_cov_17_359069

10. Nucleoside-diphosphate kinase (ATP:UDP), EC 2.7.4.6
   ATP + UDP <=> ADP + UTP  (cytosol)
   Genes: NODE_30119_length_3319_cov_17_359069

11. Nucleoside-diphosphate kinase (ATP:CDP), EC 2.7.4.6
   ATP + CDP <=> ADP + CTP  (cytosol)
   Genes: NODE_30119_length_3319_cov_17_359069

12. Nucleoside-diphosphate kinase (ATP:dGDP), EC 2.7.4.6
   ATP + DGDP <=> ADP + DGTP  (cytosol)
   Genes: NODE_30119_length_3319_cov_17_359069

13. Nucleoside-diphosphate kinase (ATP:dUDP), EC 2.7.4.6
   ATP + DUDP <=> ADP + DUTP  (cytosol)
   Genes: NODE_30119_length_3319_cov_17_359069

14. Nucleoside-diphosphate kinase (ATP:dCDP), EC 2.7.4.6
   ATP + DCDP <=> ADP + DCTP  (cytosol)
   Genes: NODE_30119_length_3319_cov_17_359069

15. Nucleoside-diphosphate kinase (ATP:dADP), EC 2.7.4.6
   ATP + DADP <=> ADP + DATP  (cytosol)
   Genes: NODE_30119_length_3319_cov_17_359069

16. Nucleoside-triphosphatase (GTP), EC 3.6.1.15, 3.6.1.5, 3.6.5.1, 3.6.5.2, 3.6.5.3, 3.6.5.4, 3.6.5.5, 3.6.5.6
   GTP + H2O => GDP + H+ + Phosphate  (cytosol)
   Genes: NODE_1618_length_15822_cov_17_944504

17. UMP kinase, EC 2.7.4.14, 2.7.4.22, 2.7.4.4
   ATP + UMP <=> ADP + UDP  (cytosol)

Subsystem: Nucleotide Salvage Pathway